Propanoate metabolism in an organism or community that the file does not name
Subsystem of SRR9206179.asm1 (Gibbons-Lab/2021_microbiome_course_data), a genome-scale metabolic model of an organism or community that the file does not name. It holds 4 reactions and 4 genes.
The model file names no subsystems; reactions are grouped by the subsystem or pathway that their identifiers have in BiGG, VMH, KEGG or MetaCyc, so a group may be only a fragment of its pathway.

reaction | equation | compartment | EC | gene rule | PMID
ACS2: Acetyl-CoA synthase (propionate) | ATP + CoA + Propionate (n-C3:0) → AMP + Propanoyl-CoA + Diphosphate | cytosol | 6.2.1.17 | k141_6_259 | -
PACPT_1 | CoA + Propionyladenylate ⇌ AMP + Propanoyl-CoA | cytosol | - | k141_6_259 | -
PPCOAC: Propionyl-CoA carboxylase | ATP + Bicarbonate + Propanoyl-CoA → ADP + H+ + (S)-Methylmalonyl-CoA + Phosphate | cytosol | 6.4.1.3 | k141_117_25 or k141_21_95 or k141_95_27 | -
APAT_1 | ATP + Propionate (n-C3:0) ⇌ Propionyladenylate + Diphosphate | cytosol | - | k141_6_259 | -

Genes: k141_6_259, k141_117_25, k141_21_95, k141_95_27